A KEGG organism pathway
Organism: Acinetobacter baumannii AB031 (Prokaryotes > Bacteria > other Gammaproteobacteria > Acinetobacter)
The steps and any description are KEGG's general ones. This genome's genes are matched to them by orthology.

## Reactions
  L-Methionine => S-Adenosyl-L-methionine. Orthophosphate + Diphosphate + S-Adenosyl-L-methionine <=> ATP + L-Methionine + H2O (R00177, EC 2.5.1.6). Catalysed by S-adenosylmethionine synthetase: IX88_09605.
  3-Dehydroshikimate => 3,5-Dehydroshikimate. 3-Dehydroshikimate + NADP+ <=> 3,5-Dehydroshikimate + NADPH + H+ (R12885, EC 1.1.1.25). Catalysed by shikimate dehydrogenase: IX88_00315.

Name of this pathway: Biosynthesis of various plant secondary metabolites - Acinetobacter baumannii AB031
KEGG pathway abaa00999
Class: Metabolism > Biosynthesis of other secondary metabolites
